One subsystem of Streptococcus_criceti_MAG_01_testmultiplegenomes (TheMEMOLab/SalmonMicrobialGenomeAtlas_SMGA), a genome-scale metabolic model of Streptococcus criceti: 9 reactions and 6 genes.
The model file names no subsystems; reactions are grouped by the subsystem or pathway that their identifiers have in BiGG, VMH, KEGG or MetaCyc, so a group may be only a fragment of its pathway.

1. Mevalonate NADP plus oxidoreductase CoA acylating, EC 1.1.1.34
   2 H+ + 2 NADPH + Hydroxymethylglutaryl CoA => 2 NADP+ + CoA + mev_R  (cytosol)
   Genes: Streptococcus_criceti_MAG_01__testmultiplegenomes.RAST.CDS.981

2. ATP R mevalonate 5 phosphotransferase, EC 2.7.1.36
   ATP + mev_R => H+ + ADP + R 5 Phosphomevalonate  (cytosol)
   Genes: Streptococcus_criceti_MAG_01__testmultiplegenomes.RAST.CDS.1453

3. ATP R 5 phosphomevalonate phosphotransferase, EC 2.7.4.2
   ATP + H+ + R 5 Phosphomevalonate => ADP + R 5 Diphosphomevalonate  (cytosol)
   Genes: Streptococcus_criceti_MAG_01__testmultiplegenomes.RAST.CDS.1455

4. ATP R 5 diphosphomevalonate carboxy lyase adding ATP isopentenyl diphosphate forming, EC 4.1.1.33
   ATP + R 5 Diphosphomevalonate => ADP + Phosphate + CO2 + Isopentenyl diphosphate  (cytosol)
   Genes: Streptococcus_criceti_MAG_01__testmultiplegenomes.RAST.CDS.1454

5. Isopentenyl diphosphate delta3 delta2 isomerase, EC 5.3.3.2
   Isopentenyl diphosphate <=> Dimethylallyl diphosphate  (cytosol)
   Genes: Streptococcus_criceti_MAG_01__testmultiplegenomes.RAST.CDS.1456

6. GPPSYN RXN, EC 2.5.1.1
   Isopentenyl diphosphate + Dimethylallyl diphosphate => H+ + Diphosphate + Geranyl diphosphate  (cytosol)
   Genes: unknown gene

7. Geranyl diphosphate isopentenyl diphosphate geranyltrans transferase, EC 2.5.1.10
   Isopentenyl diphosphate + Geranyl diphosphate => H+ + Diphosphate + Farnesyl diphosphate  (cytosol)
   Genes: Streptococcus_criceti_MAG_01__testmultiplegenomes.RAST.CDS.1549

8. 2E 6E farnesyl diphosphate isopentenyl diphosphate farnesyltranstransferase adding 4 isopentenyl units, EC 2.5.1.30
   4 Isopentenyl diphosphate + Farnesyl diphosphate => 4 H+ + 4 Diphosphate + All-trans-Heptaprenyl diphosphate  (cytosol)
   Genes: unknown gene

9. 2E 6E farnesyl diphosphate isopentenyl diphosphate cistransferase adding 8 isopentenyl units, EC 2.5.1.31
   7 Isopentenyl diphosphate + Trans,trans,cis-Geranylgeranyl diphosphate => 7 H+ + 7 Diphosphate + Undecaprenyl diphosphate  (cytosol)
   Genes: unknown gene

Genes: Streptococcus_criceti_MAG_01__testmultiplegenomes.RAST.CDS.1454, Streptococcus_criceti_MAG_01__testmultiplegenomes.RAST.CDS.1456, Streptococcus_criceti_MAG_01__testmultiplegenomes.RAST.CDS.1549, Streptococcus_criceti_MAG_01__testmultiplegenomes.RAST.CDS.981, Streptococcus_criceti_MAG_01__testmultiplegenomes.RAST.CDS.1453, Streptococcus_criceti_MAG_01__testmultiplegenomes.RAST.CDS.1455

Subsystem: Terpenoid backbone biosynthesis